A KEGG organism pathway
Organism: Burkholderia pseudomallei 1106a (Prokaryotes > Bacteria > Betaproteobacteria > Burkholderia)
Derived from the reference map by orthology, which does not show that the pathway is active here.
Only part of this genome's gene assignments is listed here.

Reactions
  D-Xylulose <=> D-Xylulose 5-phosphate. ATP + D-Xylulose <=> ADP + D-Xylulose 5-phosphate (R01639, EC 2.7.1.17). Catalysed by xylulokinase: xylB (BURPS1106A_0887).
  D-Mannonate <=> 2-Dehydro-3-deoxy-D-gluconate. D-Mannonate <=> 2-Dehydro-3-deoxy-D-gluconate + H2O (R05606, EC 4.2.1.8). Catalysed by mannonate dehydratase: rspA (BURPS1106A_A2001).
  L-Gulonate <=> D-Fructuronate. L-Gulonate + NAD+ <=> D-Fructuronate + NADH + H+ (R10848, EC 1.1.1.380). Catalysed by L-gulonate 5-dehydrogenase: rspB (BURPS1106A_A2002).
  2,5-Dioxopentanoate => 2-Oxoglutarate. 2,5-Dioxopentanoate + NADP+ + H2O <=> 2-Oxoglutarate + NADPH + H+ (R00264, EC 1.2.1.26). Catalysed by 2,5-dioxopentanoate dehydrogenase: BURPS1106A_A0043, BURPS1106A_A0468.
  D-Ribulose 5-phosphate <=> D-Xylulose 5-phosphate (R01529, EC 5.1.3.1). Catalysed by ribulose-phosphate 3-epimerase: rpe (BURPS1106A_3581).
  D-Ribulose 1-phosphate <=> Glycerone phosphate + Glycolaldehyde (R12696, EC 4.1.2.17). Catalysed by L-fuculose-phosphate aldolase: BURPS1106A_1007.

The pathway described above: Pentose and glucuronate interconversions - Burkholderia pseudomallei 1106a
KEGG pathway bpl00040
Class: Metabolism > Carbohydrate metabolism
